Microbacterium sp. Leaf179 (dtriadis/ModelSEEDpy): Glutathione metabolism
Organism: Microbacterium sp. Leaf179
3 reactions and 3 genes.
The model file names no subsystems; reactions are grouped by the subsystem or pathway that their identifiers have in BiGG, VMH, KEGG or MetaCyc, so a group may be only a fragment of its pathway.

1. Glutathione:hydrogen-peroxide oxidoreductase (rxn00205_c0), EC 1.11.1.9
   H2O2 + 2 GSH => 2 H2O + Oxidized glutathione  (cytosol)
   Genes: ASF96_RS11230

2. glutathione gamma-glutamylaminopeptidase (rxn00350_c0), EC 2.3.2.2, 3.4.19.13
   H2O + GSH <=> L-Glutamate + Cys-Gly  (cytosol)
   Genes: ASF96_RS11960

3. L-cysteinylglycine dipeptidase (rxn00650_c0), EC 3.4.11.1, 3.4.11.2, 3.4.11.23
   H2O + Cys-Gly <=> Glycine + L-Cysteine  (cytosol)
   Genes: ASF96_RS14590

Genes: ASF96_RS14590, ASF96_RS11230, ASF96_RS11960